Valine, leucine and isoleucine degradation in Carnobacterium maltaromaticum
Subsystem of Carnobacterium_maltaromaticum_S42_bc37__testmultiplegenomes.RAST.fbamodel (TheMEMOLab/SalmonMicrobialGenomeAtlas_SMGA), a genome-scale metabolic model of Carnobacterium maltaromaticum. It holds 4 reactions and 2 genes.
The model file names no subsystems; reactions are grouped by the subsystem or pathway that their identifiers have in BiGG, VMH, KEGG or MetaCyc, so a group may be only a fragment of its pathway.

1. L-Isoleucine:2-oxoglutarate aminotransferase (rxn01575_c0), EC 2.6.1.42
   2-Oxoglutarate + L-Isoleucine <=> L-Glutamate + 3MOP  (cytosol_0)
   Genes: Carnobacterium_maltaromaticum_S42_bc37__testmultiplegenomes.RAST.CDS.3961

2. L-Valine:2-oxoglutarate aminotransferase (rxn00903_c0), EC 2.6.1.42, 2.6.1.6
   2-Oxoglutarate + L-Valine <=> L-Glutamate + 3-Methyl-2-oxobutanoate  (cytosol_0)
   Genes: Carnobacterium_maltaromaticum_S42_bc37__testmultiplegenomes.RAST.CDS.3961

3. L-Leucine:2-oxoglutarate aminotransferase (rxn00806_c0), EC 2.6.1.42, 2.6.1.6, 2.6.1.67
   2-Oxoglutarate + L-Leucine <=> L-Glutamate + 4MOP  (cytosol_0)
   Genes: Carnobacterium_maltaromaticum_S42_bc37__testmultiplegenomes.RAST.CDS.3961

4. acetyl CoA propanoyl CoA 2 C acetyltransferase (rxn00676_c0), EC 2.3.1.16, 2.3.1.9
   Acetyl-CoA + Propionyl-CoA <=> CoA + 2-Methylacetoacetyl-CoA  (cytosol_0)
   Genes: Carnobacterium_maltaromaticum_S42_bc37__testmultiplegenomes.RAST.CDS.3686